Btheta (Unsaif/metabolic_modelling_advancements): Energy Metabolism
Organism: Bacteroides thetaiotaomicron
10 reactions and 9 genes.
The model file names no subsystems; reactions are grouped by the subsystem or pathway that their identifiers have in BiGG, VMH, KEGG or MetaCyc, so a group may be only a fragment of its pathway.

reaction | equation | compartment | EC | gene rule | PMID
FERIRDe: Quinon:iron(III) oxidoreductase | 2 Fe3+ [extracellular space] + Ubiquinol [cytosol] => 2 Fe2+ [extracellular space] + 2 H+ [extracellular space] + Ubiquinone [cytosol] | several | - | - | -
NADHDH: NADH dehydrogenase | 3 H+ [cytosol] + NADH [cytosol] + Ubiquinone [cytosol] => NAD+ [cytosol] + 2 H+ [extracellular space] + Ubiquinol [cytosol] | several | - | NP_809038.1 | -
SUCD3: Succinate dehydrogenase cytochrome b | FADH2 + Ubiquinone => FAD + Ubiquinol | cytosol | - | NP_810980.1 | -
CYOO2pp: Cytochrome-c oxidase (2 protons translocated) periplasm | 4 H+ [cytosol] + 0.5 O2 [cytosol] + 2 Ferrocytochrome C [cytosol] => H2O [cytosol] + 2 H+ [periplasm] + 2 Ferricytochrome c [cytosol] | several | 1.9.3.1 | - | -
CYTBCYTC: Cytochrome b Cytochrome c electron transfer | Ferrocytochrome c C42H53FeN8O6S2 + Ferricytochrome c <=> Ferricytochrome b + Ferrocytochrome C | cytosol | - | NP_810519.1 | -
CYTBMQOR2pp: Cytochrome b Menaquinone oxidoreductase | Menaquinol 8 [cytosol] + 2 Ferricytochrome b [cytosol] => Menaquinone 8 [cytosol] + 2 H+ [periplasm] + 2 Ferrocytochrome c C42H53FeN8O6S2 [cytosol] | several | - | - | -
HYDFDN: Ferredoxin NADH linked hydrogenase | 3 H+ + NADH + Ferredoxin (reduced form 4:2) => 2 H2 + NAD+ + Ferredoxin (oxidized form 4:2) | cytosol | - | NP_809036.1 and NP_809037.1 and NP_809038.1 | -
HYDFDN2r: Ferredoxin NADPH linked hydrogenase | 2 H2 + NADP+ + Ferredoxin (oxidized form 4:2) <=> 3 H+ + NADPH + Ferredoxin (reduced form 4:2) | cytosol | - | NP_809036.1 and NP_809037.1 and NP_809038.1 | -
RDXR: Rubredoxin oxidoreductase | NADH + 2 Rubredoxin oxidized => H+ + NAD+ + 2 Rubredoxin reduced | cytosol | - | (NP_809129.1 and NP_811347.1) or (NP_811347.1 and NP_811452.1) | -
ROO: Rubredoxin oxygen reductase | 4 H+ + O2 + 4 Rubredoxin reduced => 2 H2O + 4 Rubredoxin oxidized | cytosol | - | (NP_809129.1 and NP_813037.1) or (NP_811452.1 and NP_813037.1) | -

Genes: NP_810519.1, NP_809036.1, NP_809037.1, NP_809038.1, NP_809129.1, NP_811347.1, NP_811452.1, NP_813037.1, NP_810980.1